Generated by homology with MetaCyc database (JunGeng/Microbiota-D3): chorismate biosynthesis from 3-dehydroquinate
Organism: Megasphaera elsdenii
4 reactions and 4 genes.

1. 3-dehydroquinate dehydratase, EC 4.2.1.10
   3-dehydroquinate <=> 3-dehydroshikimate + H2O  (system)
   Genes: WP_054335928.1

2. shikimate 5-dehydrogenase;shikimate dehydrogenase, EC 1.1.1.25
   3-dehydroshikimate + NADPH + H+ => NADP+ + shikimate  (system)
   Genes: WP_054335931.1

3. 5-enolpyruvoylshikimate-3-phosphate synthase;3-phosphoshikimate 1-carboxyvinyltransferase, EC 2.5.1.19
   phosphoenolpyruvate + shikimate 3-phosphate <=> 5-enolpyruvoyl-shikimate 3-phosphate + phosphate  (system)
   Genes: WP_054335934.1

4. chorismate synthase, EC 4.2.3.5
   5-enolpyruvoyl-shikimate 3-phosphate => chorismate + phosphate  (system)
   Genes: WP_054335933.1